GCA_013304445.1 (dienerlab/2026_strain_course): L-asparagine biosynthesis III (tRNA-dependent)
Organism: an organism or community that the file does not name
6 reactions and 2 genes.

- H2O + L-Glutamine → NH3 + L-Glutamate in the cytosol. L-Glutamine amidohydrolase (EC 3.5.1.38, 3.5.1.2), encoded by JAAITA010000011_1_55. KEGG R00256; MetaNetX MNXR100030.
- H2O + L-Asparagine → NH3 + L-Aspartate in the cytosol. L-Asparagine amidohydrolase (EC 3.5.1.38, 3.5.1.2), encoded by JAAITA010000011_1_55. KEGG R00485; MetaNetX MNXR96056.
- L-Aspartate → NH3 + Fumarate in the cytosol. L-Aspartate ammonia-lyase (EC 3.5.1.38, 3.5.1.2), encoded by JAAITA010000011_1_55. KEGG R00490; MetaNetX MNXR96099.
- ATP + L-Aspartate + tRNA(Asn) → PPi + H+ + AMP + Asp-tRNA(Asn) in the cytosol. L-Aspartate:tRNAAsn ligase (AMP-forming) (EC 6.1.1.23), encoded by JAAITA010000005_1_20. KEGG R03647; MetaNetX MNXR96102.
- ATP + L-Aspartate + tRNA(Asp) ⇌ PPi + H+ + AMP + L-Aspartyl-tRNA(Asp) in the cytosol. L-Aspartate:tRNA(Asp) ligase (AMP-forming) (EC 6.1.1.23), encoded by JAAITA010000005_1_20. KEGG R05577; MetaNetX MNXR96101.
- H2O + D-Glutamine → NH3 + D-Glutamate in the cytosol. D-Glutamine amidohydrolase (EC 3.5.1.38, 3.5.1.2), encoded by JAAITA010000011_1_55. KEGG R01579; MetaNetX MNXR107063.

Genes: JAAITA010000011_1_55, JAAITA010000005_1_20